Nucleotide salvage pathway in Vagococcus fluvialis bH819
Subsystem of AGORA2 Vagococcus fluvialis bH819, a genome-scale metabolic model of Vagococcus fluvialis bH819, version 2.01. It holds 4 reactions and 4 genes.

- Adenine + 5-Phospho-alpha-D-ribose 1-diphosphate -> AMP + Diphosphate in the cytosol. Adenine Phosphoribosyltransferase (EC 2.4.2.7, 2.4.2.8), encoded by FM121_RS07770.
- Guanine + 5-Phospho-alpha-D-ribose 1-diphosphate -> GMP + Diphosphate in the cytosol. Guanine Phosphoribosyltransferase (EC 2.4.2.22, 2.4.2.7, 2.4.2.8), encoded by FM121_RS08250.
- Hypoxanthine + 5-Phospho-alpha-D-ribose 1-diphosphate -> IMP + Diphosphate in the cytosol. Hypoxanthine Phosphoribosyltransferase (Hypoxanthine) (EC 2.4.2.8), encoded by FM121_RS08250.
- 5-Phospho-alpha-D-ribose 1-diphosphate + uracil -> Diphosphate + UMP in the cytosol. uracil phosphoribosyltransferase (EC 2.4.2.9), encoded by (FM121_RS13710 or FM121_RS07070) and FM121_RS07070.